One subsystem of EMBL GEMs Bacteroides coprosuis DSM 18011, a genome-scale metabolic model of Bacteroides coprosuis DSM 18011: 30 reactions and 2 genes.
The model file names no subsystems; reactions are grouped by the subsystem or pathway that their identifiers have in BiGG, VMH, KEGG or MetaCyc, so a group may be only a fragment of its pathway.

1. 3 hydroxyphenylacetic acid transport via diffusion extracellular to periplasm
   3 Hydroxyphenylacetic acid [extracellular space] <-> 3 Hydroxyphenylacetic acid [periplasm]
   Genes: WP_006745509.1

2. Adenine transport via diffusion (extracellular to periplasm)
   Adenine [extracellular space] <-> Adenine [periplasm]

3. D-alanyl-D-alanine (DalaDala) transport via diffusion (extracellular to periplasm)
   D-Alanyl-D-alanine [extracellular space] <-> D-Alanyl-D-alanine [periplasm]

4. L-alanine transport via diffusion (extracellular to periplasm)
   L-Alanine [extracellular space] <-> L-Alanine [periplasm]

5. L-asparagine transport via diffusion (extracellular to periplasm)
   L-Asparagine [extracellular space] <-> L-Asparagine [periplasm]

6. L-aspartate transport via diffusion (extracellular to periplasm)
   L-Aspartate [extracellular space] <-> L-Aspartate [periplasm]

7. Cadmium (Cd+2) transport via diffusion (extracellular to periplasm)
   Cadmium [extracellular space] <-> Cadmium [periplasm]

8. Cellobiose transport transport via diffusion extracellular to periplasm
   Cellobiose [extracellular space] <-> Cellobiose [periplasm]
   Genes: WP_006745509.1

9. Cellobiose transport via permease
   Cellobiose [periplasm] -> Cellobiose [cytosol]

10. Chloride (Cl-1) transport via diffusion (extracellular to periplasm)
   Chloride [extracellular space] <-> Chloride [periplasm]

11. Copper (Cu+2) transport via diffusion (extracellular to periplasm)
   Cu2+ [extracellular space] <-> Cu2+ [periplasm]

12. L-cysteine transport via diffusion (extracellular to periplasm)
   L-Cysteine [extracellular space] <-> L-Cysteine [periplasm]

13. Deoxyguanosine transport via diffusion (extracellular to periplasm)
   Deoxyguanosine [extracellular space] <-> Deoxyguanosine [periplasm]

14. Deoxyinosine transport via diffusion (extracellular to periplasm)
   Deoxyinosine [extracellular space] <-> Deoxyinosine [periplasm]

15. D-galactose transport via diffusion (extracellular to periplasm)
   D-Galactose [extracellular space] <-> D-Galactose [periplasm]

16. Glucose transport via diffusion (extracellular to periplasm)
   D-Glucose [extracellular space] <-> D-Glucose [periplasm]

17. L-glutamine transport via diffusion (extracellular to periplasm)
   L-Glutamine [extracellular space] <-> L-Glutamine [periplasm]

18. Glycine transport via diffusion (extracellular to periplasm)
   Glycine [extracellular space] <-> Glycine [periplasm]

19. Guanosine transport via diffusion (extracellular to periplasm)
   Guanosine [extracellular space] <-> Guanosine [periplasm]

20. H2O transport via diffusion (extracellular to periplasm)
   H2O [extracellular space] <-> H2O [periplasm]
   Genes: WP_006744518.1 (can also be spontaneous)

21. L-homoserine transport via diffusion (extracellular to periplasm)
   L-Homoserine [extracellular space] <-> L-Homoserine [periplasm]

22. Lactose transport via diffusion (extracellular to periplasm)
   Lactose [extracellular space] <-> Lactose [periplasm]

23. Manganese (Mn+2) transport via diffusion (extracellular to periplasm)
   Mn2+ [extracellular space] <-> Mn2+ [periplasm]

24. Nitrious oxide transport via diffusion (extracellular to periplasm)
   Nitrous oxide [extracellular space] <-> Nitrous oxide [periplasm]

25. Ammonia transport via diffusion (extracellular to periplasm)
   Ammonium [extracellular space] <-> Ammonium [periplasm]
   Genes: none (spontaneous)

26. Oxaloacetate transport via diffusion extracellular to periplasm, EC 5.3.2.2
   Oxaloacetate [extracellular space] <-> Oxaloacetate [periplasm]

27. L-Prolinylglycine transport via diffusion (extracellular to periplasm)
   L-Prolinylglycine [extracellular space] <-> L-Prolinylglycine [periplasm]

28. Ribose transport via diffusion (extracellular to periplasm)
   D-Ribose [extracellular space] <-> D-Ribose [periplasm]

29. D-tartrate transport via diffusion (extracellular to periplasm)
   D-tartrate [extracellular space] <-> D-tartrate [periplasm]

30. L-tryptophan transport via diffusion (extracellular to periplasm)
   L-Tryptophan [extracellular space] <-> L-Tryptophan [periplasm]

Genes: WP_006745509.1, WP_006744518.1

Subsystem: Transport, Outer Membrane Porin